Path2Models BMID000000142629: Tryptophan metabolism
Organism: Lactococcus lactis subsp. lactis IO-1
3 reactions and 4 genes.
The model assigns no subsystems; reactions are grouped by the KEGG pathway of their KEGG reaction, so a group may be only a fragment of its pathway. Arrows are two-way because the pipeline did not curate directions.

- CoA + acetoacetyl-CoA(4-) ⇌ 2 acetyl-CoA(4-) in the intracellular. Acetyl-CoA:acetyl-CoA C-acetyltransferase (EC 2.3.1.16, 2.3.1.9), encoded by lilo_1495 or lilo_1766.
- H(+) + 3-(indol-3-yl)pyruvate ⇌ CO(2) + indole-3-acetaldehyde in the intracellular. 3-(indol-3-yl)pyruvate carboxy-lyase [(2-indol-3-yl)acetaldehyde-forming] (EC 4.1.1.43, 4.1.1.74), encoded by lilo_1266.
- H2O + indole-3-acetamide ⇌ NH4(+) + indole-3-acetate in the intracellular. Indole-3-acetamide amidohydrolase (EC 3.5.1.4), encoded by lilo_0130.

Genes: lilo_1495, lilo_1766, lilo_1266, lilo_0130